synechococcus_standard (Robaina/cgem_galapagos): Plastoquinol biosynthesis
Organism: Synechococcus elongatus PCC 7942 = FACHB-805
3 reactions and 2 genes.
The model file names no subsystems; reactions are grouped by the subsystem or pathway that their identifiers have in BiGG, VMH, KEGG or MetaCyc, so a group may be only a fragment of its pathway.

- 4-Hydroxybenzoate + all-trans-Nonaprenyl diphosphate -> 3-Nonaprenyl-4-hydroxybenzoate + Diphosphate in the cytosol. Hydroxybenzoate nonaprenyltransferase, encoded by None.
- 3-Nonaprenyl-4-hydroxybenzoate + S-Adenosyl-L-methionine + H2O + NAD+ -> 2-Methyl-6-solanyl-1,4-benzoquinol + S-Adenosyl-L-homocysteine + CO2 + H+ + NADH in the cytosol. Nonaprenyl-hydroxybenzoate decarboxylase, encoded by None and None and Synpcc7942_0135.
- 2-Methyl-6-solanyl-1,4-benzoquinol + S-Adenosyl-L-methionine -> S-Adenosyl-L-homocysteine + H+ + Plastoquinol-9 in the cytosol. S-adenosyl-L-methionine:2-methyl-6-solanyl-1,4-benzoquinol C3  methyltransferase, encoded by None.